A KEGG organism pathway
Organism: Xanthomonas citri pv. citri NT17 (Prokaryotes > Bacteria > other Gammaproteobacteria > Xanthomonas)
Projected from a reference pathway through KEGG orthologs, so not all of it need apply to this organism.

## Reactions
L-Selenocysteine => L-Alanine + Hydrogen selenide. L-Selenocysteine + Reduced acceptor <=> Hydrogen selenide + L-Alanine + Acceptor (R03599, EC 4.4.1.16). Catalysed by cysteine desulfurase / selenocysteine lyase: J169_03121.
Selenate => Adenylyl selenate. ATP + Selenate <=> Diphosphate + Adenylyl selenate (R04929, EC 2.7.7.4). Catalysed by bifunctional enzyme CysN/CysC: J169_03511; sulfate adenylyltransferase subunit 2: J169_03512.
Se-Methyl-L-selenocysteine => Methaneselenol. Se-Methyl-L-selenocysteine + H2O <=> Pyruvate + Ammonia + Methaneselenol (R09366, EC 4.4.1.1). Catalysed by cystathionine gamma-lyase: J169_03785.
L-Selenocysteine => L-Selenocystathionine. O-Phosphorylhomoserine + L-Selenocysteine <=> L-Selenocystathionine + Orthophosphate (R04944, EC 2.5.1.48). Catalysed by cystathionine gamma-synthase: J169_03223.
Selenohomocysteine => L-Selenomethionine. Selenohomocysteine + 5-Methyltetrahydropteroyltri-L-glutamate <=> L-Selenomethionine + Tetrahydropteroyltri-L-glutamate (R09365, EC 2.1.1.13, 2.1.1.14). Catalysed by 5-methyltetrahydrofolate--homocysteine methyltransferase: J169_01709, J169_01710; 5-methyltetrahydropteroyltriglutamate--homocysteine methyltransferase: J169_00451.
L-Selenomethionine => Methaneselenol. L-Selenomethionine + H2O <=> Methaneselenol + Ammonia + 2-Oxobutanoate (R04770, EC 4.4.1.1). Catalysed by cystathionine gamma-lyase: J169_03785.
L-Selenomethionine => Selenomethionyl-tRNA(Met). ATP + L-Selenomethionine + tRNA(Met) <=> AMP + Diphosphate + Selenomethionyl-tRNA(Met) (R04773, EC 6.1.1.10). Catalysed by methionyl-tRNA synthetase: J169_01528.
L-Selenocysteine => L-Selenocystathionine. O-Succinyl-L-homoserine + L-Selenocysteine <=> L-Selenocystathionine + Succinate (R04946, EC 2.5.1.48). Catalysed by cystathionine gamma-synthase: J169_03223.
Selenite => Hydrogen selenide. Hydrogen selenide + 3 NADP+ + 3 H2O <=> Selenite + 3 NADPH + 5 H+ (R03596, EC 1.8.1.9). Catalysed by thioredoxin reductase (NADPH): J169_01315, J169_02159.
Methylselenic acid => Methaneselenol. 2 NADPH + 2 H+ + Methylselenic acid <=> 2 NADP+ + 2 H2O + Methaneselenol (R09372, EC 1.8.1.9). Catalysed by thioredoxin reductase (NADPH): J169_01315, J169_02159.

The pathway described above: Selenocompound metabolism - Xanthomonas citri pv. citri NT17
KEGG pathway xcn00450
Class: Metabolism > Metabolism of other amino acids
